A KEGG organism pathway
Organism: Bradyrhizobium sp. 62B (Prokaryotes > Bacteria > Alphaproteobacteria > Bradyrhizobium)
Genes are placed on KEGG's reference pathway by orthology. The organism may not use every step.
Only part of this genome's gene assignments is listed here.

[Genes]
ffs (ML401_32100): signal recognition particle 4.5S RNA [K01983]
secA (ML401_02010): preprotein translocase subunit SecA [K03070; EC 7.4.2.8]
secB (ML401_34780): preprotein translocase subunit SecB [K03071]
secE (ML401_20100): preprotein translocase subunit SecE [K03073]
secF (ML401_15285): preprotein translocase subunit SecF [K03074]
secG (ML401_14960): preprotein translocase subunit SecG [K03075]
lepB (ML401_02905): signal peptidase I [K03100; EC 3.4.21.89]
lepB (ML401_13795): signal peptidase I [K03100; EC 3.4.21.89]
lepB (ML401_21305): signal peptidase I [K03100; EC 3.4.21.89]
lspA (ML401_04685): signal peptidase II [K03101; EC 3.4.23.36]
ffh (ML401_00800): signal recognition particle subunit SRP54 [K03106; EC 3.6.5.4]
ftsY (ML401_00845): fused signal recognition particle receptor [K03110]
ML401_15220: twin-arginine translocase TatA/TatE family subunit [K03116]
tatB (ML401_15225): sec-independent protein translocase protein TatB [K03117]
tatC (ML401_15230): sec-independent protein translocase protein TatC [K03118]
yajC (ML401_15275): preprotein translocase subunit YajC [K03210]
yidC (ML401_32010): YidC/Oxa1 family membrane protein insertase [K03217]

This pathway is Protein export - Bradyrhizobium sp. 62B.
KEGG pathway bray03060
Class: Genetic Information Processing > Folding, sorting and degradation
